Mergem of draft translated to metanetx (mergem v1.1.0) (natJimenez/eukaryo_methods): methylaspartate cycle
Organism: an organism or community that the file does not name
9 reactions and 22 genes.
The model file names no subsystems; reactions are grouped by the subsystem or pathway that their identifiers have in BiGG, VMH, KEGG or MetaCyc, so a group may be only a fragment of its pathway.

- (S)-malate <-> fumarate + H2O in the cytosol. fumarase C, encoded by gp_EGW__ZERO____FIVE____SEVEN____SIX____TWO______FOUR____SIX______ONE__.
- D-threo-isocitrate + NADP+ <-> 2-oxoglutarate + CO2 + NADPH in the cytosol. isocitrate dehydrogenase, encoded by gp_EGW__ZERO____FIVE____THREE____NINE____SIX______FOUR____SIX______ONE__ or gp_EGV__NINE____FOUR____SEVEN____ONE____FOUR______FOUR____SIX______ONE__ or gp_EGW__ONE____THREE____FIVE____THREE____SIX______FOUR____SIX______ONE__ or gp_EGV__NINE____ONE____TWO____EIGHT____ONE______FOUR____SIX______ONE__ or gp_EGW__ONE____FOUR____ZERO____NINE____ONE______FOUR____SIX______ONE__.
- (S)-malate + NAD+ <-> oxaloacetate + NADH + H+ in the cytosol. malate dehydrogenase, encoded by gp_EGW__ZERO____ONE____EIGHT____THREE____FIVE______FOUR____SIX______ONE__ or gp_EGW__ZERO____ZERO____THREE____FIVE____EIGHT______FOUR____SIX______ONE__.
- H2O + oxaloacetate + acetyl-CoA -> citrate + CoA + H+ in the cytosol. citrate synthase, encoded by gp_EGW__ONE____TWO____FIVE____ZERO____THREE______FOUR____SIX______ONE__ or gp_EGV__NINE____SIX____SIX____NINE____THREE______FOUR____SIX______ONE__.
- (R)-methylmalonyl-CoA <-> (S)-methylmalonyl-CoA in the cytosol. methylmalonyl-CoA epimerase, encoded by gp_EGW__ZERO____ZERO____THREE____THREE____ZERO______FOUR____SIX______ONE__.
- ATP + propanoyl-CoA + hydrogencarbonate <-> H+ + (S)-methylmalonyl-CoA + phosphate + ADP in the cytosol. propionyl-CoA carboxylase, encoded by gp_EGW__ZERO____NINE____THREE____SIX____SIX______FOUR____SIX______ONE__ or gp_EGV__NINE____SIX____SEVEN____ZERO____FOUR______FOUR____SIX______ONE__.
- (R)-methylmalonyl-CoA <-> succinyl-CoA in the cytosol. methylmalonyl-CoA mutase, encoded by gp_EGW__ZERO____THREE____ZERO____NINE____TWO______FOUR____SIX______ONE__.
- succinate + CoA + ATP <-> succinyl-CoA + ADP + phosphate in the cytosol. succinyl-CoA synthetase, encoded by gp_EGV__NINE____ONE____FIVE____SEVEN____ZERO______FOUR____SIX______ONE__ or gp_EGV__NINE____THREE____TWO____ZERO____EIGHT______FOUR____SIX______ONE__ or gp_EGV__NINE____SEVEN____SEVEN____THREE____NINE______FOUR____SIX______ONE__ or gp_EGV__NINE____SEVEN____ONE____THREE____FIVE______FOUR____SIX______ONE__.
- an electron-transfer quinone + succinate -> an electron-transfer quinol + fumarate in the cytosol. succinate dehydrogenase complex, encoded by gp_EGW__ZERO____EIGHT____FIVE____SIX____NINE______FOUR____SIX______ONE__ or gp_EGW__ONE____FOUR____ONE____SEVEN____TWO______FOUR____SIX______ONE__ or gp_EGV__NINE____TWO____EIGHT____NINE____FIVE______FOUR____SIX______ONE__ or gp_EGW__ZERO____NINE____ZERO____FOUR____ONE______FOUR____SIX______ONE__.

Genes: gp_EGW__ONE____TWO____FIVE____ZERO____THREE______FOUR____SIX______ONE__, gp_EGV__NINE____SIX____SIX____NINE____THREE______FOUR____SIX______ONE__, gp_EGW__ZERO____FIVE____SEVEN____SIX____TWO______FOUR____SIX______ONE__, gp_EGW__ZERO____FIVE____THREE____NINE____SIX______FOUR____SIX______ONE__, gp_EGV__NINE____FOUR____SEVEN____ONE____FOUR______FOUR____SIX______ONE__, gp_EGW__ONE____THREE____FIVE____THREE____SIX______FOUR____SIX______ONE__, gp_EGV__NINE____ONE____TWO____EIGHT____ONE______FOUR____SIX______ONE__, gp_EGW__ONE____FOUR____ZERO____NINE____ONE______FOUR____SIX______ONE__, gp_EGW__ZERO____ONE____EIGHT____THREE____FIVE______FOUR____SIX______ONE__, gp_EGW__ZERO____ZERO____THREE____FIVE____EIGHT______FOUR____SIX______ONE__, gp_EGW__ZERO____ZERO____THREE____THREE____ZERO______FOUR____SIX______ONE__, gp_EGW__ZERO____THREE____ZERO____NINE____TWO______FOUR____SIX______ONE__, gp_EGW__ZERO____NINE____THREE____SIX____SIX______FOUR____SIX______ONE__, gp_EGV__NINE____SIX____SEVEN____ZERO____FOUR______FOUR____SIX______ONE__, gp_EGW__ZERO____EIGHT____FIVE____SIX____NINE______FOUR____SIX______ONE__, gp_EGW__ONE____FOUR____ONE____SEVEN____TWO______FOUR____SIX______ONE__, gp_EGV__NINE____TWO____EIGHT____NINE____FIVE______FOUR____SIX______ONE__, gp_EGW__ZERO____NINE____ZERO____FOUR____ONE______FOUR____SIX______ONE__, gp_EGV__NINE____ONE____FIVE____SEVEN____ZERO______FOUR____SIX______ONE__, gp_EGV__NINE____THREE____TWO____ZERO____EIGHT______FOUR____SIX______ONE__, gp_EGV__NINE____SEVEN____SEVEN____THREE____NINE______FOUR____SIX______ONE__, gp_EGV__NINE____SEVEN____ONE____THREE____FIVE______FOUR____SIX______ONE__